SRR9220004.asm1 (Gibbons-Lab/2021_microbiome_course_data): Xylan Metabolism
Organism: an organism or community that the file does not name
4 reactions and 2 genes.
The model file names no subsystems; reactions are grouped by the subsystem or pathway that their identifiers have in BiGG, VMH, KEGG or MetaCyc, so a group may be only a fragment of its pathway.

1. Alpha-glucuronidase, de-branching xylan (GLCURS1)
   H2O + Xylan (4 backbone units, 1 glcur side chain) ⇌ D-Glucuronate + Xylotetraose  (cytosol)

2. Exo-xylosidase (XYLOS1)
   3 H2O + Xylotetraose ⇌ 4 D-Xylose  (cytosol)
   Genes: k141_15_28 or k141_15_37

3. Exo-xylosidase (XYLOS2)
   2 H2O + Xylotriose ⇌ 3 D-Xylose  (cytosol)
   Genes: k141_15_28 or k141_15_37

4. Exo-xylosidase (XYLOS3)
   H2O + Xylobiose ⇌ 2 D-Xylose  (cytosol)
   Genes: k141_15_28 or k141_15_37